A KEGG organism pathway
Organism: Thalassolituus oleivorans R6-15 (Prokaryotes > Bacteria > other Gammaproteobacteria > Thalassolituus)
Genes are placed on KEGG's reference pathway by orthology. The organism may not use every step.

[Reactions]
  3-Oxoadipyl-CoA => Succinyl-CoA + Acetyl-CoA. Succinyl-CoA + Acetyl-CoA <=> CoA + 3-Oxoadipyl-CoA (R00829, EC 2.3.1.16). Catalysed by acetyl-CoA acyltransferase: fadA (R615_11670).
  3-Hydroxypimeloyl-CoA => 3-Oxopimeloyl-CoA. 3-Hydroxypimeloyl-CoA + NAD+ <=> 3-Oxopimeloyl-CoA + NADH + H+ (R05305, EC 1.1.1.35). Catalysed by 3-hydroxyacyl-CoA dehydrogenase / enoyl-CoA hydratase / 3-hydroxybutyryl-CoA epimerase: R615_13825; 3-hydroxyacyl-CoA dehydrogenase / enoyl-CoA hydratase / 3-hydroxybutyryl-CoA epimerase / enoyl-CoA isomerase: fadB (R615_11675); 3-hydroxyacyl-CoA dehydrogenase: R615_03795.
  3-Oxopimeloyl-CoA => Glutaryl-CoA. 3-Oxopimeloyl-CoA + CoA <=> Glutaryl-CoA + Acetyl-CoA (R05586, EC 2.3.1.16). Catalysed by acetyl-CoA acyltransferase: fadA.
  Crotonoyl-CoA => (S)-3-Hydroxybutanoyl-CoA. (S)-3-Hydroxybutanoyl-CoA <=> Crotonoyl-CoA + H2O (R03026, EC 4.2.1.17). Catalysed by 3-hydroxyacyl-CoA dehydrogenase / enoyl-CoA hydratase / 3-hydroxybutyryl-CoA epimerase: R615_13825; 3-hydroxyacyl-CoA dehydrogenase / enoyl-CoA hydratase / 3-hydroxybutyryl-CoA epimerase / enoyl-CoA isomerase: fadB.
  Acetoacetyl-CoA => Acetyl-CoA. 2 Acetyl-CoA <=> CoA + Acetoacetyl-CoA (R00238, EC 2.3.1.16, 2.3.1.9). Catalysed by acetyl-CoA C-acetyltransferase: R615_13830, R615_14245, R615_11265, R615_16580; acetyl-CoA acyltransferase: fadA.
  Glutaconyl-1-CoA => Crotonoyl-CoA. Glutaconyl-1-CoA <=> Crotonoyl-CoA + CO2 (R03028, EC 1.3.8.6, 7.2.4.5). Catalysed by carboxybiotin decarboxylase: R615_04180.

The pathway described above: Benzoate degradation - Thalassolituus oleivorans R6-15
KEGG pathway tor00362
Class: Metabolism > Xenobiotics biodegradation and metabolism
